AGORA2 Corynebacterium kroppenstedtii DSM 44385: Fructose and mannose metabolism
Organism: Corynebacterium kroppenstedtii DSM 44385
7 reactions and 6 genes.

reaction | equation | compartment | EC | gene rule | PMID
FK: Fucokinase | ATP + L-fucose => ADP + L-Fucose 1-phosphate + H+ | cytosol | 2.7.1.52 | g.2752.peg.865 | -
PMANM: Phosphomannomutase | D-Mannose 1-phosphate <=> D-Mannose 6-phosphate | cytosol | 5.4.2.8 | g.2752.peg.37 | -
MAN6PI: Mannose-6-Phosphate Isomerase | D-Mannose 6-phosphate <=> D-Fructose 6-phosphate | cytosol | 5.3.1.8 | g.2752.peg.212 | -
TRIOK: Triokinase | ATP + D-Glyceraldehyde => ADP + Glyceraldehyde 3-phosphate + H+ | cytosol | 2.7.1.28 | g.2752.peg.2147 | -
XYLI2: xylose isomerase | D-glucose <=> D-Fructose | cytosol | 5.3.1.5 | g.2752.peg.1256 | -
HEX7: Hexokinase (D-Fructose:ATP) | ATP + D-Fructose => ADP + D-Fructose 6-phosphate + H+ | cytosol | 2.7.1.1, 2.7.1.4 | - | -
KHK: Ketohexokinase | ATP + D-Fructose => ADP + D-Fructose 1-phosphate + H+ | cytosol | 2.7.1.3 | g.2752.peg.1269 | -

Genes: g.2752.peg.865, g.2752.peg.1269, g.2752.peg.212, g.2752.peg.37, g.2752.peg.2147, g.2752.peg.1256